One subsystem of SR_RA_Cellulose (itsamit/BovineGut), a genome-scale metabolic model of an organism or community that the file does not name: 3 reactions and 3 genes.
The model file names no subsystems; reactions are grouped by the subsystem or pathway that their identifiers have in BiGG, VMH, KEGG or MetaCyc, so a group may be only a fragment of its pathway.

- Ciliatine + CTP <-> CMPciliatine + PPi + H+ in the c0sr. CTP:ethanolamine-phosphate cytidylyltransferase (EC 2.7.7.14), encoded by fig|6666666.1104745.peg.1216.
- Pyruvate + Ciliatine <-> Phosphonoacetaldehyde + L-Alanine in the c0sr. (2-Aminoethyl)phosphonate:pyruvate aminotransferase (EC 2.6.1.37), encoded by fig|6666666.1104745.peg.1810.
- Ciliatine + CTP <-> CMPciliatine + PPi + H+ in the c0ra. CTP:ethanolamine-phosphate cytidylyltransferase (EC 2.7.7.14), encoded by fig|6666666.1104744.peg.3345.

Subsystem: Phosphonate and phosphinate metabolism